metannogen (qiqiguana/candor): Fructose and mannose metabolism
Organism: an organism or community that the file does not name
14 reactions.
The model file names no subsystems; reactions are grouped by the subsystem or pathway that their identifiers have in BiGG, VMH, KEGG or MetaCyc, so a group may be only a fragment of its pathway.

1. ATP:N acetyl D glucosamine 6 phosphotransferase
   ATP + N Acetyl D glucosamine -> ADP + N Acetyl D glucosamine 6 phosphate  (cytosol)

2. ATP:6 deoxy L galactose 1 phosphotransferase
   ATP + 6 Deoxy L galactose <-> ADP + L Fucose 1 phosphate  (cytosol)

3. GTP:beta L fucose 1 phosphate guanylyltransferase
   GTP + L Fucose 1 phosphate <-> Diphosphate + GDP L fucose  (cytosol)

4. GDP L fucose:NADP+ 4 oxidoreductase 3,5 epimerizing
   GDP L fucose + NAD+ <-> GDP 4 dehydro 6 deoxy D mannose + NADH + H+  (cytosol)

5. D Glucitol:NAD+ 2 oxidoreductase
   D_Sorbitol + NAD+ <-> D_Fructose + NADH + H+  (cytosol)

6. ATP:D fructose 1 phosphotransferase
   ATP + D_Fructose <-> ADP + D Fructose 1 phosphate  (cytosol)

7. D Fructose 1 phosphate D glyceraldehyde 3 phosphate lyase
   D Fructose 1 phosphate -> Glycerone_phosphate + D_Glyceraldehyde  (cytosol)

8. ATP:D glyceraldehyde 3 phosphotransferase
   ATP + D_Glyceraldehyde <-> ADP + D Glyceraldehyde 3 phosphate  (cytosol)

9. N acetyl D glucosamine 2 epimerase
   N Acetyl D glucosamine <-> N Acetyl D mannosamine  (cytosol)

10. D Mannose 6 phosphate 1,6 phosphomutase
   D Mannose 6 phosphate <-> D Mannose 1 phosphate  (cytosol)

11. GDP:D mannose 1 phosphate guanylyltransferase
   GDP + D Mannose 1 phosphate <-> Orthophosphate + GDP_mannose  (cytosol)

12. GDP mannose 4,6 hydro lyase GDP 4 dehydro 6 deoxy D mannose forming
   GDP_mannose <-> GDP 4 dehydro 6 deoxy D mannose + H2O  (cytosol)

13. GTP:alpha D mannose 1 phosphate guanylyltransferase
   GTP + D Mannose 1 phosphate <-> Diphosphate + GDP_mannose  (cytosol)

14. L fucose aldose ketose isomerase
   6 Deoxy L galactose <-> L_Fuculose  (cytosol)